# Biosynthesis of secondary metabolites - Shewanella putrefaciens 200 (part 2 of 3)
KEGG pathway shp01110
Organism: Shewanella putrefaciens 200 (Prokaryotes > Bacteria > other Gammaproteobacteria > Shewanella)
Derived from the reference map by orthology, which does not show that the pathway is active here.

Phenylalanine biosynthesis, chorismate => phenylpyruvate => phenylalanine (module M00024, complete in this genome)
2. Prephenate <=> Phenylpyruvate. Prephenate <=> Phenylpyruvate + H2O + CO2 (R01373, EC 4.2.1.51). Catalysed by chorismate mutase / prephenate dehydratase: Sput200_1182.
3. Phenylpyruvate <=> L-Phenylalanine. L-Phenylalanine + 2-Oxoglutarate <=> Phenylpyruvate + L-Glutamate (R00694, EC 2.6.1.1, 2.6.1.57, 2.6.1.9). Catalysed by aspartate aminotransferase: Sput200_1965; histidinol-phosphate aminotransferase: Sput200_1830; aromatic-amino-acid transaminase: Sput200_2044.

Cysteine biosynthesis, serine => cysteine (module M00021, complete in this genome)
1. L-Serine <=> O-Acetyl-L-serine. L-Serine + Acetyl-CoA <=> O-Acetyl-L-serine + CoA (R00586, EC 2.3.1.30). Catalysed by serine O-acetyltransferase: Sput200_1857.
2. O-Acetyl-L-serine + Hydrogen sulfide <=> L-Cysteine. O-Acetyl-L-serine + Hydrogen sulfide <=> L-Cysteine + Acetate (R00897, EC 2.5.1.47). Catalysed by cysteine synthase: Sput200_2395.

C5 isoprenoid biosynthesis, non-mevalonate pathway (module M00096, partly present)
1. D-Glyceraldehyde 3-phosphate + Pyruvate <=> 1-Deoxy-D-xylulose 5-phosphate. Pyruvate + D-Glyceraldehyde 3-phosphate <=> 1-Deoxy-D-xylulose 5-phosphate + CO2 (R05636, EC 2.2.1.7). Catalysed by 1-deoxy-D-xylulose-5-phosphate synthase: Sput200_1281.
2. 1-Deoxy-D-xylulose 5-phosphate <=> 2-C-Methyl-D-erythritol 4-phosphate. 2-C-Methyl-D-erythritol 4-phosphate + NADP+ <=> 1-Deoxy-D-xylulose 5-phosphate + NADPH + H+ (R05688, EC 1.1.1.267). Catalysed by 1-deoxy-D-xylulose-5-phosphate reductoisomerase: Sput200_1364.
3. 2-C-Methyl-D-erythritol 4-phosphate <=> 4-(Cytidine 5'-diphospho)-2-C-methyl-D-erythritol. 2-C-Methyl-D-erythritol 4-phosphate + CTP <=> 4-(Cytidine 5'-diphospho)-2-C-methyl-D-erythritol + Diphosphate (R05633, EC 2.7.7.60). Catalysed by 2-C-methyl-D-erythritol 4-phosphate cytidylyltransferase: Sput200_2893.
4. 4-(Cytidine 5'-diphospho)-2-C-methyl-D-erythritol <=> 2-Phospho-4-(cytidine 5'-diphospho)-2-C-methyl-D-erythritol. 4-(Cytidine 5'-diphospho)-2-C-methyl-D-erythritol + ATP <=> 2-Phospho-4-(cytidine 5'-diphospho)-2-C-methyl-D-erythritol + ADP (R05634, EC 2.7.1.148). Catalysed by 4-diphosphocytidyl-2-C-methyl-D-erythritol kinase: Sput200_0789.
5. 2-Phospho-4-(cytidine 5'-diphospho)-2-C-methyl-D-erythritol <=> 2-C-Methyl-D-erythritol 2,4-cyclodiphosphate. 2-Phospho-4-(cytidine 5'-diphospho)-2-C-methyl-D-erythritol <=> 2-C-Methyl-D-erythritol 2,4-cyclodiphosphate + CMP (R05637, EC 4.6.1.12). Catalysed by 2-C-methyl-D-erythritol 2,4-cyclodiphosphate synthase: Sput200_2892.
6. 2-C-Methyl-D-erythritol 2,4-cyclodiphosphate <=> 1-Hydroxy-2-methyl-2-butenyl 4-diphosphate. 2-C-Methyl-D-erythritol 2,4-cyclodiphosphate + 2 Reduced ferredoxin <=> 1-Hydroxy-2-methyl-2-butenyl 4-diphosphate + H2O + 2 Oxidized ferredoxin (R08689, EC 1.17.7.1). Catalysed by (E)-4-hydroxy-3-methylbut-2-enyl-diphosphate synthase: Sput200_2793. Alternatively: 1-Hydroxy-2-methyl-2-butenyl 4-diphosphate + H2O + Oxidized flavodoxin <=> 2-C-Methyl-D-erythritol 2,4-cyclodiphosphate + Reduced flavodoxin (R10859, EC 1.17.7.3). Catalysed by (E)-4-hydroxy-3-methylbut-2-enyl-diphosphate synthase: Sput200_2793.
7. 1-Hydroxy-2-methyl-2-butenyl 4-diphosphate <=> Isopentenyl diphosphate. 1-Hydroxy-2-methyl-2-butenyl 4-diphosphate + 2 Reduced ferredoxin + 2 H+ <=> Isopentenyl diphosphate + 2 Oxidized ferredoxin + H2O (R05884, EC 1.17.7.4). Catalysed by 4-hydroxy-3-methylbut-2-en-1-yl diphosphate reductase: Sput200_1062.
8. Isopentenyl diphosphate <=> Dimethylallyl diphosphate. Reaction R01123. No gene is listed for this step.

Lysine biosynthesis, DAP aminotransferase pathway, aspartate => lysine (module M00527, partly present)
1. L-Aspartate <=> 4-Phospho-L-aspartate. Reaction R00480 (Sput200_0612, Sput200_2882, Sput200_2872, Sput200_0548), as in step 1 of module M00018.
2. 4-Phospho-L-aspartate <=> L-Aspartate 4-semialdehyde. Reaction R02291 (Sput200_2466), as in step 2 of module M00018.
3. L-Aspartate 4-semialdehyde <=> (2S,4S)-4-Hydroxy-2,3,4,5-tetrahydrodipicolinate. L-Aspartate 4-semialdehyde + Pyruvate <=> (2S,4S)-4-Hydroxy-2,3,4,5-tetrahydrodipicolinate + H2O (R10147, EC 4.3.3.7). Catalysed by 4-hydroxy-tetrahydrodipicolinate synthase: Sput200_1721.
4. (2S,4S)-4-Hydroxy-2,3,4,5-tetrahydrodipicolinate <=> 2,3,4,5-Tetrahydrodipicolinate. 2,3,4,5-Tetrahydrodipicolinate + NAD+ + H2O <=> (2S,4S)-4-Hydroxy-2,3,4,5-tetrahydrodipicolinate + NADH + H+ (R04198, EC 1.17.1.8). Catalysed by 4-hydroxy-tetrahydrodipicolinate reductase: Sput200_3046. Alternatively: 2,3,4,5-Tetrahydrodipicolinate + NADP+ + H2O <=> (2S,4S)-4-Hydroxy-2,3,4,5-tetrahydrodipicolinate + NADPH + H+ (R04199, EC 1.17.1.8). Catalysed by 4-hydroxy-tetrahydrodipicolinate reductase: Sput200_3046.
5. 2,3,4,5-Tetrahydrodipicolinate <=> LL-2,6-Diaminoheptanedioate. Reaction R07613. No gene is listed for this step.
6. LL-2,6-Diaminoheptanedioate <=> meso-2,6-Diaminoheptanedioate (R02735, EC 5.1.1.7). Catalysed by diaminopimelate epimerase: Sput200_3596.
7. meso-2,6-Diaminoheptanedioate <=> L-Lysine. meso-2,6-Diaminoheptanedioate <=> L-Lysine + CO2 (R00451, EC 4.1.1.20). Catalysed by diaminopimelate decarboxylase: Sput200_3597.

Photorespiration (module M00532, partly present)
1. D-Ribulose 1,5-bisphosphate <=> 2-Phosphoglycolate + 3-Phospho-D-glycerate. Reaction R03140. No gene is listed for this step.
2. 2-Phosphoglycolate <=> Glycolate. 2-Phosphoglycolate + H2O <=> Glycolate + Orthophosphate (R01334, EC 3.1.3.18). Catalysed by phosphoglycolate phosphatase: Sput200_1592, Sput200_4011.
3. Glycolate + Oxygen <=> Glyoxylate + Hydrogen peroxide. Reaction R00475. No gene is listed for this step.
4. Hydrogen peroxide <=> Oxygen. 2 Hydrogen peroxide <=> Oxygen + 2 H2O (R00009, EC 1.11.1.6). Catalysed by catalase: Sput200_0517, Sput200_1482.
5. From the product of step 3: Glyoxylate + L-Glutamate <=> 2-Oxoglutarate + Glycine. Glycine + 2-Oxoglutarate <=> Glyoxylate + L-Glutamate (R00372, EC 2.6.1.44). Catalysed by alanine-glyoxylate transaminase / serine-glyoxylate transaminase / serine-pyruvate transaminase: Sput200_3623.
* Alternative to step 5: Glyoxylate => Glycine. L-Alanine + Glyoxylate <=> Pyruvate + Glycine (R00369, EC 2.6.1.44). Catalysed by alanine-glyoxylate transaminase / serine-glyoxylate transaminase / serine-pyruvate transaminase: Sput200_3623.
6. Glycine <=> L-Serine. 5,10-Methylenetetrahydrofolate + Glycine + H2O <=> Tetrahydrofolate + L-Serine (R00945, EC 2.1.2.1). Catalysed by glycine hydroxymethyltransferase: Sput200_2918.
7. L-Serine + Glyoxylate <=> Hydroxypyruvate + Glycine (R00588, EC 2.6.1.45). Catalysed by alanine-glyoxylate transaminase / serine-glyoxylate transaminase / serine-pyruvate transaminase: Sput200_3623.
8. Hydroxypyruvate <=> D-Glycerate. D-Glycerate + NAD+ <=> Hydroxypyruvate + NADH + H+ (R01388, EC 1.1.1.29). Catalysed by glycerate dehydrogenase: Sput200_0996.
9. D-Glycerate <=> 3-Phospho-D-glycerate. Reaction R01514. No gene is listed for this step.
10. From the product of step 7: Glycine <=> Ammonia. Glycine + Tetrahydrofolate + NAD+ <=> 5,10-Methylenetetrahydrofolate + Ammonia + CO2 + NADH + H+ (R01221, EC 1.4.1.27). Catalysed by glycine cleavage system P protein (glycine dehydrogenase): Sput200_3343; dihydrolipoyl dehydrogenase: Sput200_3553; glycine cleavage system T protein (aminomethyltransferase): Sput200_3345; glycine cleavage system H protein: Sput200_3344.

Siroheme biosynthesis, glutamyl-tRNA => siroheme (module M00846, partly present)
1. L-Glutamyl-tRNA(Glu) <=> (S)-4-Amino-5-oxopentanoate. Reaction R04109 (Sput200_0791), as in step 2 of module M00121.
2. (S)-4-Amino-5-oxopentanoate <=> 5-Aminolevulinate. Reaction R02272 (Sput200_1124), as in step 3 of module M00121.
3. 5-Aminolevulinate <=> Porphobilinogen. Reaction R00036 (Sput200_0421, Sput200_1790), as in step 4 of module M00121.
4. Porphobilinogen <=> Hydroxymethylbilane. Reaction R00084 (Sput200_3600), as in step 5 of module M00121.
5. Hydroxymethylbilane <=> Uroporphyrinogen III. Reaction R03165 (Sput200_3601), as in step 6 of module M00121.
6. Uroporphyrinogen III <=> Precorrin 2. 2 S-Adenosyl-L-methionine + Uroporphyrinogen III <=> 2 S-Adenosyl-L-homocysteine + Precorrin 2 (R03194, EC 2.1.1.107). Catalysed by uroporphyrin-III C-methyltransferase: Sput200_3153; uroporphyrin-III C-methyltransferase: Sput200_3602.
7. Precorrin 2 <=> Sirohydrochlorin. Precorrin 2 + NAD+ <=> Sirohydrochlorin + NADH + H+ (R03947, EC 1.3.1.76). Catalysed by precorrin-2 dehydrogenase: Sput200_2503.
8. Sirohydrochlorin <=> Siroheme. Reaction R02864. No gene is listed for this step.

Pantothenate biosynthesis, valine/L-aspartate => pantothenate (module M00119, partly present)
1. L-Valine <=> 3-Methyl-2-oxobutanoic acid. Reaction R01214 (Sput200_3661), as in step 5 of module M00019.
2. 3-Methyl-2-oxobutanoic acid <=> 2-Dehydropantoate. 5,10-Methylenetetrahydrofolate + 3-Methyl-2-oxobutanoic acid + H2O <=> Tetrahydrofolate + 2-Dehydropantoate (R01226, EC 2.1.2.11). Catalysed by 3-methyl-2-oxobutanoate hydroxymethyltransferase: Sput200_3242.
3. 2-Dehydropantoate <=> (R)-Pantoate. (R)-Pantoate + NADP+ <=> 2-Dehydropantoate + NADPH + H+ (R02472, EC 1.1.1.169). Catalysed by 2-dehydropantoate 2-reductase: Sput200_0807.
4. New starting compound: L-Aspartate <=> beta-Alanine. L-Aspartate <=> beta-Alanine + CO2 (R00489, EC 4.1.1.11). Catalysed by aspartate 1-decarboxylase: Sput200_1479.
5. (R)-Pantoate + beta-Alanine <=> Pantothenate. ATP + (R)-Pantoate + beta-Alanine <=> AMP + Diphosphate + Pantothenate (R02473, EC 6.3.2.1). Catalysed by pantoate--beta-alanine ligase: Sput200_3243.

Ornithine-ammonia cycle (module M00978, partly present)
1. Ammonia <=> L-Glutamine. ATP + L-Glutamate + Ammonia <=> ADP + Orthophosphate + L-Glutamine (R00253, EC 6.3.1.2). Catalysed by glutamine synthetase: Sput200_0276, Sput200_1098.
2. L-Glutamine <=> Carbamoyl phosphate. 2 ATP + L-Glutamine + HCO3- + H2O <=> 2 ADP + Orthophosphate + L-Glutamate + Carbamoyl phosphate (R00575, EC 6.3.5.5). Catalysed by carbamoyl-phosphate synthase large subunit: Sput200_3044; carbamoyl-phosphate synthase small subunit: Sput200_3045.
3. Carbamoyl phosphate <=> L-Citrulline. Carbamoyl phosphate + L-Ornithine <=> Orthophosphate + L-Citrulline (R01398, EC 2.1.3.3). Catalysed by ornithine carbamoyltransferase: Sput200_4027.
4. L-Citrulline <=> N-(L-Arginino)succinate. ATP + L-Citrulline + L-Aspartate <=> AMP + Diphosphate + N-(L-Arginino)succinate (R01954, EC 6.3.4.5). Catalysed by argininosuccinate synthase: Sput200_4026.
5. N-(L-Arginino)succinate <=> L-Arginine. N-(L-Arginino)succinate <=> Fumarate + L-Arginine (R01086, EC 4.3.2.1). Catalysed by argininosuccinate lyase: Sput200_4025.
6. L-Arginine <=> CO2 + Ammonia. Reaction R13308. No gene is listed for this step.

Trehalose biosynthesis, D-glucose-1P => trehalose (module M00565, partly present)
1. D-Glucose 1-phosphate <=> ADP-glucose. ATP + D-Glucose 1-phosphate <=> Diphosphate + ADP-glucose (R00948, EC 2.7.7.27). Catalysed by glucose-1-phosphate adenylyltransferase: Sput200_1259.
2. ADP-glucose <=> Amylose. ADP-glucose + Amylose <=> ADP + Amylose (R02421, EC 2.4.1.21). Catalysed by starch synthase: Sput200_1260.
3. Amylose <=> Starch (R02110, EC 2.4.1.18). Catalysed by 1,4-alpha-glucan branching enzyme: Sput200_1256.
4. Starch <=> Maltodextrin. Starch + n H2O <=> (n+1) Maltodextrin (R11261, EC 3.2.1.68). Catalysed by isoamylase: Sput200_1257.
5. Maltodextrin <=> 1-alpha-D-[(1->4)-alpha-D-Glucosyl](n-1)-alpha-D-glucopyranoside. Reaction R01824. No gene is listed for this step.
6. 1-alpha-D-[(1->4)-alpha-D-Glucosyl](n-1)-alpha-D-glucopyranoside <=> alpha,alpha-Trehalose. Reaction R11256. No gene is listed for this step.

C10-C20 isoprenoid biosynthesis, bacteria (module M00364, partly present)
1. Dimethylallyl diphosphate + Isopentenyl diphosphate <=> Geranyl diphosphate. Dimethylallyl diphosphate + Isopentenyl diphosphate <=> Diphosphate + Geranyl diphosphate (R01658, EC 2.5.1.1). Catalysed by farnesyl diphosphate synthase: Sput200_1282.
2. Geranyl diphosphate + Isopentenyl diphosphate <=> trans,trans-Farnesyl diphosphate. Geranyl diphosphate + Isopentenyl diphosphate <=> Diphosphate + trans,trans-Farnesyl diphosphate (R02003, EC 2.5.1.10). Catalysed by farnesyl diphosphate synthase: Sput200_1282.
3. trans,trans-Farnesyl diphosphate + Isopentenyl diphosphate <=> Geranylgeranyl diphosphate. Reaction R02061. No gene is listed for this step.

Further reactions
* 3-Oxo-OPC8-CoA <=> OPC6-CoA. OPC6-CoA + Acetyl-CoA <=> CoA + 3-Oxo-OPC8-CoA (R07891, EC 2.3.1.16). Catalysed by acetyl-CoA acyltransferase: Sput200_0012, Sput200_2484.
* 3-Oxo-OPC6-CoA <=> OPC4-CoA. OPC4-CoA + Acetyl-CoA <=> CoA + 3-Oxo-OPC6-CoA (R07895, EC 2.3.1.16). Catalysed by acetyl-CoA acyltransferase: Sput200_0012, Sput200_2484.
* 3-Oxo-OPC4-CoA <=> (+)-7-Isojasmonic acid CoA. (+)-7-Isojasmonic acid CoA + Acetyl-CoA <=> CoA + 3-Oxo-OPC4-CoA (R07899, EC 2.3.1.16). Catalysed by acetyl-CoA acyltransferase: Sput200_0012, Sput200_2484.
* Acetyl-CoA <=> Acetoacetyl-CoA. 2 Acetyl-CoA <=> CoA + Acetoacetyl-CoA (R00238, EC 2.3.1.16, 2.3.1.9). Catalysed by acetyl-CoA C-acetyltransferase: Sput200_1412; acetyl-CoA acyltransferase: Sput200_0012, Sput200_2484.
* trans-Anhydromevalonate 5-phosphate <=> Isopentenyl phosphate. trans-Anhydromevalonate 5-phosphate <=> Isopentenyl phosphate + CO2 (R12895, EC 4.1.1.126). Catalysed by flavin prenyltransferase: Sput200_0819.
* D-Mannose 6-phosphate <=> D-Mannose 1-phosphate (R01818, EC 5.4.2.8). Catalysed by phosphomannomutase: Sput200_1466.
* Anthraniloyl-CoA <=> 2-Methylquinolin-4-ol. Anthraniloyl-CoA + 2 Malonyl-CoA <=> 2-Methylquinolin-4-ol + 3 CO2 + 3 CoA (R12049, EC 2.3.1.-). Catalysed by acyl carrier protein: Sput200_0310, Sput200_0311, Sput200_1600.
* Indoleglycerol phosphate <=> Indole. Indoleglycerol phosphate <=> Indole + D-Glyceraldehyde 3-phosphate (R02340, EC 4.2.1.20). Catalysed by tryptophan synthase alpha chain: Sput200_2436; tryptophan synthase beta chain: Sput200_2435.
* L-Methionine <=> S-Adenosyl-L-methionine. Orthophosphate + Diphosphate + S-Adenosyl-L-methionine <=> ATP + L-Methionine + H2O (R00177, EC 2.5.1.6). Catalysed by S-adenosylmethionine synthetase: Sput200_0867.
* Prephenate <=> L-Arogenate. Oxaloacetate + L-Arogenate <=> L-Aspartate + Prephenate (R01731, EC 2.6.1.57). Catalysed by aromatic-amino-acid transaminase: Sput200_2044.
* L-Arogenate <=> L-Phenylalanine. L-Arogenate <=> L-Phenylalanine + H2O + CO2 (R00691, EC 4.2.1.51). Catalysed by chorismate mutase / prephenate dehydratase: Sput200_1182.
* Cadaverine => N-Hydroxycadaverine. Cadaverine + FADH2 + Oxygen <=> N-Hydroxycadaverine + FAD + H2O (R13598, EC 1.14.13.-). Catalysed by putrescine/cadaverine/1,3-diaminopropane N-hydroxylase: Sput200_2439.
* L-Glutamate + L-Cysteine => gamma-L-Glutamyl-L-cysteine. ATP + L-Glutamate + L-Cysteine <=> ADP + Orthophosphate + gamma-L-Glutamyl-L-cysteine (R00894, EC 6.3.2.2). Catalysed by glutamate---cysteine ligase: Sput200_1035.
* trans,trans-Farnesyl diphosphate <=> di-trans,poly-cis-Undecaprenyl diphosphate. trans,trans-Farnesyl diphosphate + 8 Isopentenyl diphosphate <=> di-trans,poly-cis-Undecaprenyl diphosphate + 8 Diphosphate (R06447, EC 2.5.1.31). Catalysed by undecaprenyl diphosphate synthase: Sput200_1362.
* trans,trans-Farnesyl diphosphate <=> all-trans-Octaprenyl diphosphate. trans,trans-Farnesyl diphosphate + 5 Isopentenyl diphosphate <=> all-trans-Octaprenyl diphosphate + 5 Diphosphate (R09248, EC 2.5.1.90). Catalysed by octaprenyl-diphosphate synthase: Sput200_0977.
* Acyl-carrier protein + Malonyl-CoA <=> Malonyl-[acyl-carrier protein]. Malonyl-CoA + Acyl-carrier protein <=> CoA + Malonyl-[acyl-carrier protein] (R01626, EC 2.3.1.39). Catalysed by [acyl-carrier-protein] S-malonyltransferase: Sput200_1598.
* Acetate <=> Acetyl-CoA. ATP + Acetate + CoA <=> AMP + Diphosphate + Acetyl-CoA (R00235, EC 6.2.1.1). Catalysed by acetyl-CoA synthetase: Sput200_2375.
* Propanoyl-CoA + Acetyl-CoA <=> 2-Methylacetoacetyl-CoA. Propanoyl-CoA + Acetyl-CoA <=> CoA + 2-Methylacetoacetyl-CoA (R00927, EC 2.3.1.16). Catalysed by acetyl-CoA acyltransferase: Sput200_0012, Sput200_2484.
* Acetaldehyde <=> Acetate. Acetaldehyde + NADP+ + H2O <=> Acetate + NADPH + H+ (R00711, EC 1.2.1.-). Catalysed by aldehyde dehydrogenase: Sput200_0222.
* Malonyl-CoA <=> Dodecanoyl-[acyl-carrier protein]. Malonyl-CoA + Acetyl-CoA <=> Dodecanoyl-[acyl-carrier protein] (R11671). Catalysed by 3-oxoacyl-[acyl-carrier protein] reductase: Sput200_0297, Sput200_1418, Sput200_1599; [acyl-carrier-protein] S-malonyltransferase: Sput200_1598.
* L-Aspartate <=> Oxaloacetate. L-Aspartate + 2-Oxoglutarate <=> Oxaloacetate + L-Glutamate (R00355, EC 2.6.1.1). Catalysed by aspartate aminotransferase: Sput200_1965.
* Oxaloacetate <=> Phosphoenolpyruvate. ATP + Oxaloacetate <=> ADP + Phosphoenolpyruvate + CO2 (R00341, EC 4.1.1.49). Catalysed by phosphoenolpyruvate carboxykinase (ATP): Sput200_0387.
* Pyruvate <=> Phosphoenolpyruvate. ATP + Pyruvate + H2O <=> AMP + Phosphoenolpyruvate + Orthophosphate (R00199, EC 2.7.9.2). Catalysed by pyruvate, water dikinase: Sput200_2266.
* Pyruvate <=> Phosphoenolpyruvate. ATP + Pyruvate <=> ADP + Phosphoenolpyruvate (R00200, EC 2.7.1.40). Catalysed by pyruvate kinase: Sput200_2127.
* Pyruvate <=> Acetyl-CoA. Pyruvate + CoA + NAD+ <=> Acetyl-CoA + CO2 + NADH + H+ (R00209, EC 1.2.1.104). Catalysed by pyruvate dehydrogenase E1 component: Sput200_3555; dihydrolipoyl dehydrogenase: Sput200_3553; pyruvate dehydrogenase E2 component (dihydrolipoyllysine-residue acetyltransferase): Sput200_3554.
* 4-Coumarate <=> 4-Hydroxystyrene. 4-Coumarate <=> 4-Hydroxystyrene + CO2 (R02952, EC 4.1.1.102). Catalysed by flavin prenyltransferase: Sput200_0819.
* Sinapyl alcohol <=> Syringyl lignin (R03919, EC 1.11.1.21). Catalysed by catalase-peroxidase: Sput200_0279.
* L-Tyrosine <=> 3-(4-Hydroxyphenyl)pyruvate. L-Tyrosine + 2-Oxoglutarate <=> 3-(4-Hydroxyphenyl)pyruvate + L-Glutamate (R00734, EC 2.6.1.1, 2.6.1.57, 2.6.1.9). Catalysed by aspartate aminotransferase: Sput200_1965; histidinol-phosphate aminotransferase: Sput200_1830; aromatic-amino-acid transaminase: Sput200_2044.
* Coniferyl alcohol <=> Guaiacyl lignin (R02596, EC 1.11.1.21). Catalysed by catalase-peroxidase: Sput200_0279.
* 4-Coumaryl alcohol <=> p-Hydroxyphenyl lignin (R04007, EC 1.11.1.21). Catalysed by catalase-peroxidase: Sput200_0279.
* Dimethylallyl diphosphate <=> tRNA containing 6-isopentenyladenosine. Dimethylallyl diphosphate + tRNA adenine <=> Diphosphate + tRNA containing 6-isopentenyladenosine (R01122, EC 2.5.1.75). Catalysed by tRNA dimethylallyltransferase: Sput200_3408.
* Dimethylallyl diphosphate <=> 1-Hydroxy-2-methyl-2-butenyl 4-diphosphate. Dimethylallyl diphosphate + 2 Oxidized ferredoxin + H2O <=> 1-Hydroxy-2-methyl-2-butenyl 4-diphosphate + 2 Reduced ferredoxin + 2 H+ (R08210, EC 1.17.7.4). Catalysed by 4-hydroxy-3-methylbut-2-en-1-yl diphosphate reductase: Sput200_1062.
* L-Valine <=> 3-Methyl-2-oxobutanoic acid. L-Valine + Pyruvate <=> 3-Methyl-2-oxobutanoic acid + L-Alanine (R01215, EC 2.6.1.66). Catalysed by alanine-synthesizing transaminase: Sput200_2119.
* L-Valine <=> 3-Methyl-2-oxobutanoic acid. L-Valine + H2O + NAD+ <=> 3-Methyl-2-oxobutanoic acid + Ammonia + NADH + H+ (R01434, EC 1.4.1.9). Catalysed by leucine dehydrogenase: Sput200_2261.
* L-Isoleucine <=> (S)-3-Methyl-2-oxopentanoic acid. L-Isoleucine + NAD+ + H2O <=> (S)-3-Methyl-2-oxopentanoic acid + Ammonia + NADH + H+ (R02196, EC 1.4.1.9). Catalysed by leucine dehydrogenase: Sput200_2261.
* 2-Oxoglutarate <=> Succinyl-CoA. 2-Oxoglutarate + CoA + NAD+ <=> Succinyl-CoA + CO2 + NADH + H+ (R08549, EC 1.2.1.105). Catalysed by 2-oxoglutarate dehydrogenase E1 component: Sput200_2294; dihydrolipoyl dehydrogenase: Sput200_3553; 2-oxoglutarate dehydrogenase E2 component (dihydrolipoamide succinyltransferase): Sput200_2293.
* L-Glutamate <=> 2-Oxoglutarate. 2 L-Glutamate + NADP+ <=> L-Glutamine + 2-Oxoglutarate + NADPH + H+ (R00114, EC 1.4.1.13). Catalysed by glutamate synthase (NADPH) large chain: Sput200_1141; glutamate synthase (NADPH) small chain: Sput200_1140.
* L-Glutamate <=> L-Glutamyl 5-phosphate. ATP + L-Glutamate <=> ADP + L-Glutamyl 5-phosphate (R00239, EC 2.7.2.11). Catalysed by glutamate 5-kinase: Sput200_3083.
* L-Glutamate <=> N-Acetyl-L-glutamate. Acetyl-CoA + L-Glutamate <=> CoA + N-Acetyl-L-glutamate (R00259, EC 2.3.1.1). Catalysed by amino-acid N-acetyltransferase: Sput200_0333.
* N-Acetyl-L-glutamate <=> N-Acetyl-L-glutamate 5-phosphate. ATP + N-Acetyl-L-glutamate <=> ADP + N-Acetyl-L-glutamate 5-phosphate (R02649, EC 2.7.2.8). Catalysed by acetylglutamate kinase: Sput200_4028.
* Uroporphyrinogen I <=> Coproporphyrinogen I. Uroporphyrinogen I <=> Coproporphyrinogen I + 4 CO2 (R04972, EC 4.1.1.37). Catalysed by uroporphyrinogen decarboxylase: Sput200_3544.
* Heme <=> Heme O. Heme + H2O + trans,trans-Farnesyl diphosphate <=> Heme O + Diphosphate (R07411, EC 2.5.1.141). Catalysed by heme o synthase: Sput200_0099, Sput200_0134.
* Heme O <=> Heme A. Heme O + H2O + 2 Acceptor <=> Heme A + 2 Reduced acceptor (R07412, EC 1.17.99.9). Catalysed by heme a synthase: Sput200_0135.
* Heme <=> Biliverdin-IX-delta. Heme + 3 Reduced acceptor + 3 Oxygen <=> Biliverdin-IX-delta + CO + Fe2+ + 3 Acceptor + 3 H2O (R11816, EC 1.14.99.58). Catalysed by heme oxygenase (biliverdin-IX-beta and delta-forming): Sput200_0967.
* 3-Phospho-D-glycerate <=> 3-Phospho-D-glyceroyl phosphate. ATP + 3-Phospho-D-glycerate <=> ADP + 3-Phospho-D-glyceroyl phosphate (R01512, EC 2.7.2.3). Catalysed by phosphoglycerate kinase: Sput200_0870.
* 3-Phospho-D-glycerate <=> 3-Phosphonooxypyruvate. 3-Phospho-D-glycerate + NAD+ <=> 3-Phosphonooxypyruvate + NADH + H+ (R01513, EC 1.1.1.95). Catalysed by D-3-phosphoglycerate dehydrogenase / 2-oxoglutarate reductase: Sput200_3249.
* L-Serine <=> Pyruvate. L-Serine <=> Pyruvate + Ammonia (R00220, EC 4.3.1.17, 4.3.1.19). Catalysed by L-serine dehydratase: Sput200_1839; threonine dehydratase: Sput200_3624.
* L-Serine <=> O-Phospho-L-serine. O-Phospho-L-serine + H2O <=> L-Serine + Orthophosphate (R00582, EC 3.1.3.3). Catalysed by phosphoserine phosphatase: Sput200_2960.
* O-Phospho-L-serine <=> 3-Phosphonooxypyruvate. O-Phospho-L-serine + 2-Oxoglutarate <=> 3-Phosphonooxypyruvate + L-Glutamate (R04173, EC 2.6.1.52). Catalysed by phosphoserine aminotransferase: Sput200_1941.
* L-Cystathionine <=> L-Homocysteine. L-Cystathionine + H2O <=> L-Homocysteine + Ammonia + Pyruvate (R01286, EC 4.4.1.13). Catalysed by cysteine-S-conjugate beta-lyase: Sput200_1762.
* L-Homocysteine <=> L-Methionine. 5-Methyltetrahydrofolate + L-Homocysteine <=> Tetrahydrofolate + L-Methionine (R00946, EC 2.1.1.13). Catalysed by 5-methyltetrahydrofolate--homocysteine methyltransferase: Sput200_3070.
* 2-(2'-Methylthio)ethylmalic acid <=> 3-(2'-Methylthio)ethylmalic acid (R08620, EC 4.2.1.170). Catalysed by 3-isopropylmalate/(R)-2-methylmalate dehydratase large subunit: Sput200_0341.
* 2-Oxo-5-methylthiopentanoic acid <=> Homomethionine. 2-Oxo-5-methylthiopentanoic acid + L-Amino acid <=> Homomethionine + 2-Oxo acid (R08622, EC 2.6.1.-). Catalysed by branched-chain amino acid aminotransferase: Sput200_3661.
* L-Homocysteine <=> L-Methionine. 5-Methyltetrahydropteroyltri-L-glutamate + L-Homocysteine <=> Tetrahydropteroyltri-L-glutamate + L-Methionine (R04405, EC 2.1.1.14). Catalysed by 5-methyltetrahydropteroyltriglutamate--homocysteine methyltransferase: Sput200_2900, Sput200_3306.
* D-Glycerate <=> 2-Phospho-D-glycerate. D-Glycerate + ATP <=> 2-Phospho-D-glycerate + ADP (R08572, EC 2.7.1.165). Catalysed by glycerate 2-kinase: Sput200_1480.
* 2-Phospho-D-glycerate <=> Phosphoenolpyruvate. 2-Phospho-D-glycerate <=> Phosphoenolpyruvate + H2O (R00658, EC 4.2.1.11). Catalysed by enolase 1/2/3: Sput200_2895.
* 2-Phospho-D-glycerate <=> 3-Phospho-D-glycerate (R01518, EC 5.4.2.12). Catalysed by 2,3-bisphosphoglycerate-independent phosphoglycerate mutase: Sput200_4222.
* Ammonia <=> L-Glutamine. L-Glutamine + H2O <=> L-Glutamate + Ammonia (R00256, EC 3.5.1.2, 6.3.5.5). Catalysed by glutaminase: Sput200_2834; carbamoyl-phosphate synthase large subunit: Sput200_3044; carbamoyl-phosphate synthase small subunit: Sput200_3045.
* L-Proline <=> (S)-1-Pyrroline-5-carboxylate. L-Proline + NAD+ <=> (S)-1-Pyrroline-5-carboxylate + NADH + H+ (R01248, EC 1.5.1.2). Catalysed by pyrroline-5-carboxylate reductase: Sput200_2825.
* L-Proline <=> (S)-1-Pyrroline-5-carboxylate. L-Proline + NADP+ <=> (S)-1-Pyrroline-5-carboxylate + NADPH + H+ (R01251, EC 1.5.1.2). Catalysed by pyrroline-5-carboxylate reductase: Sput200_2825.
* L-Proline <=> (S)-1-Pyrroline-5-carboxylate. L-Proline + Quinone <=> (S)-1-Pyrroline-5-carboxylate + Hydroquinone (R01253, EC 1.5.5.2). Catalysed by RHH-type transcriptional regulator, proline utilization regulon repressor / proline dehydrogenase / delta 1-pyrroline-5-carboxylate dehydrogenase: Sput200_3208.
* ATP + Glycerol <=> ADP + sn-Glycerol 3-phosphate (R00847, EC 2.7.1.30). Catalysed by glycerol kinase: Sput200_0344.
* Links Glycerol and Glycerone. Glycerol + NAD+ <=> Glycerone + NADH + H+ (R01034, EC 1.1.1.6). Catalysed by glycerol dehydrogenase: Sput200_3051, Sput200_3826.
* CDP-diacylglycerol <=> Phosphatidylserine. CDP-diacylglycerol + L-Serine <=> CMP + Phosphatidylserine (R01800, EC 2.7.8.8). Catalysed by CDP-diacylglycerol---serine O-phosphatidyltransferase: Sput200_1979; CDP-diacylglycerol---serine O-phosphatidyltransferase: Sput200_1025.
